One subsystem of CP026386 (sDiegoMart/coralme), a genome-scale metabolic model of an organism or community that the file does not name: 7 reactions and 11 genes.
The model file names no subsystems; reactions are grouped by the subsystem or pathway that their identifiers have in BiGG, VMH, KEGG or MetaCyc, so a group may be only a fragment of its pathway.

1. Phosphoglycerate dehydrogenase, EC 1.1.1.95
   Nicotinamide adenine dinucleotide + 3-Phospho-D-glycerate -> H+ + Nicotinamide adenine dinucleotide - reduced + 3-Phosphohydroxypyruvate  (cytosol)
   Genes: G_PA14_04110

2. Phosphoserine phosphatase (L-serine), EC 3.1.3.3
   H2O + O-Phospho-L-serine -> Phosphate + L-Serine  (cytosol)
   Genes: G_PA14_65560

3. Glycine hydroxymethyltransferase, reversible, EC 2.1.2.1
   L-Serine + 5,6,7,8-Tetrahydrofolate <-> H2O + Glycine + 5,10-Methylenetetrahydrofolate  (cytosol)
   Genes: G_PA14_33010 or G_PA14_33010 or G_PA14_60890

4. L-serine dehydrogenase, EC 1.1.1.276, 1.1.1.313
   Nicotinamide adenine dinucleotide phosphate + L-Serine <-> H+ + Nicotinamide adenine dinucleotide phosphate - reduced + 2-Aminomalonate semialdehyde  (cytosol)
   Genes: G_PA14_64840

5. L-serine deaminase, EC 4.3.1.15, 4.3.1.17, 4.3.1.19
   L-Serine -> Ammonium + Pyruvate  (cytosol)
   Genes: G_PA14_71060 or G_PA14_33030

6. Sarcosine oxidase, EC 1.5.3.1
   H2O + O2 + Sarcosine -> Hydrogen peroxide + Formaldehyde + Glycine  (cytosol)
   Genes: G_PA14_71470 and G_PA14_71490 and G_PA14_71500 and G_PA14_71510

7. (S)-alpha-hydroxyglutarate dehydrogenase, EC 1.1.1.272, 1.1.1.399
   Nicotinamide adenine dinucleotide + (S)-2-Hydroxyglutarate <-> H+ + Nicotinamide adenine dinucleotide - reduced + 2-Oxoglutarate  (cytosol)
   Genes: G_PA14_04110

Genes: G_PA14_33010, G_PA14_60890, G_PA14_64840, G_PA14_04110, G_PA14_65560, G_PA14_71470, G_PA14_71490, G_PA14_71500, G_PA14_71510, G_PA14_71060, G_PA14_33030

Subsystem: Glycine and Serine Metabolism